One subsystem of Model Exported from COBRA Toolbox (emilpaulitz/PCM), a genome-scale metabolic model of an organism or community that the file does not name: 4 reactions and 3 genes.

1. rxn07654
   O2, oxygen + (9Z,12Z,15Z)-Octadecatrienoic acid -> 9(S)-HPOT  (chloroplast)
   Genes: ATTsu_0_1G60300
   Note: Imported from aragem model, gpr from Uniprot

2. rxn07655
   9(S)-HPOT -> H2O, water + 9,10-EOT  (chloroplast)
   Genes: ATTsu_0_5G42030

3. (reversible)
   H2O, water + 9,10-EOT -> 9(S)-HPOT  (chloroplast)
   Genes: ATTsu_0_5G42030

4. rxn07654
   O2, oxygen + (9Z,12Z,15Z)-Octadecatrienoic acid -> 9(S)-HPOT  (chloroplast)
   Genes: ATTsu_0_3G41300
   Note: Imported from aragem model, gpr from Uniprot

Genes: ATTsu_0_1G60300, ATTsu_0_3G41300, ATTsu_0_5G42030

Subsystem: alpha-Linolenic acid metabolism